E. coli iJR904 (bioasp/meneco-pp): Cofactor and Prosthetic Group Biosynthesis
Organism: an organism or community that the file does not name
125 reactions.
The model file names no subsystems; reactions are grouped by the subsystem or pathway that their identifiers have in BiGG, VMH, KEGG or MetaCyc, so a group may be only a fragment of its pathway.

- 2-Methyl-4-amino-5-hydroxymethylpyrimidine diphosphate + H2O => H+ + 4-Amino-2-methyl-5-phosphomethylpyrimidine + Phosphate in the cytosol. 2-Methyl-4-amino-5-hydroxymethylpyrimidine diphosphatase, no gene assigned.
- 4-amino-4-deoxychorismate => Pyruvate + H+ + 4-Aminobenzoate in the cytosol. 4-aminobenzoate synthase (EC 4.1.3.38), no gene assigned.
- 4-Aminobenzoate + 6-hydroxymethyl-dihydropterin pyrophosphate => Diphosphate + Dihydropteroate in the cytosol. Dihydropteroate synthase (EC 2.5.1.15), no gene assigned.
- Glyceraldehyde 3-phosphate + H+ + Pyruvate => CO2 + 1-deoxy-D-xylulose 5-phosphate in the cytosol. 1-deoxy-D-xylulose 5-phosphate synthase (EC 2.2.1.7), no gene assigned.
- 5-Amino-6-(5'-phosphoribosylamino)uracil + H+ + NADPH => NADP+ + 5-Amino-6-(5'-phosphoribitylamino)uracil in the cytosol. 5-amino-6-(5-phosphoribosylamino)uracil reductase (EC 1.1.1.193), no gene assigned.
- asp-L + Fumarate => Succinate + H+ + Iminoaspartate in the cytosol. L-aspartate oxidase (EC 1.5.99), no gene assigned.
- Dihydroxyacetone phosphate + Iminoaspartate => 2 H2O + Quinolinate + Phosphate in the cytosol. Quinolinate synthase (EC 2.5.1.72), no gene assigned.
- 2 H+ + 5-Phospho-alpha-D-ribose 1-diphosphate + Quinolinate => CO2 + Diphosphate + Nicotinate D-ribonucleotide in the cytosol. Nicotinate-nucleotide diphosphorylase (carboxylating) (EC 2.4.2.19), no gene assigned.
- asp-L + O2 => Hydrogen peroxide + H+ + Iminoaspartate in the cytosol. L-aspartate oxidase (EC 1.4.3.16), no gene assigned.
- D-biotin d-sulfoxide + H+ + NADPH => NADP+ + H2O + Biotin in the cytosol. Biotin sulfoxide reductase (EC 1.-.-.-), no gene assigned.
- ATP C10H12N5O13P3 + Cobinamide + H+ <=> Adenosyl cobinamide + Inorganic triphosphate in the cytosol. Cobinamide adenyltransferase (EC 2.5.1.17), no gene assigned.
- Adenosyl cobinamide + ATP C10H12N5O13P3 => ADP C10H12N5O10P2 + H+ + Adenosyl cobinamide phosphate in the cytosol. Adenosyl cobinamide kinase (EC 2.7.1.156), no gene assigned.
- Adenosyl cobinamide phosphate + GTP C10H12N5O14P3 + H+ => Adenosine-GDP-cobinamide + Diphosphate in the cytosol. Adenosyl cobinamide phosphate guanyltransferase (EC 2.7.7.62), no gene assigned.
- 3 H+ + 2 NADPH + 7-cyano-7-carbaguanine => 2 NADP+ + 7-aminomethyl-7-deazaguanine in the cytosol. 7-cyano-7-deazaguanine reductase (EC 1.7.1.13), no gene assigned.
- 6-carboxy-5,6,7,8-tetrahydropterin + H+ => 7-deaza-7-carboxyguanine + Ammonium in the cytosol. 7-deaza-7-carboxyguanine synthase (EC 4.3.99.3), no gene assigned.
- GTP C10H12N5O14P3 + H2O => Diphosphate + Cyclic pyranopterin monophosphate in the cytosol. Cyclic pyranopterin monophosphate synthase (EC 4.1.99.18), no gene assigned.
- Cyclic pyranopterin monophosphate + Copper + 2 MoaD Protein with thiocarboxylate => Molybdopterin + 5 H+ + 2 MoaD Protein with carboxylate in the cytosol. Molybdopterin synthase, no gene assigned.
- ATP C10H12N5O13P3 + H+ + MoaD Protein with carboxylate => MoaD Protein with bound AMP + Diphosphate in the cytosol. Molybdopterin synthase sulfurylase, no gene assigned.
- IscS with bound sulfur + MoaD Protein with bound AMP + NADH => NAD+ + AMP C10H12N5O7P + MoaD Protein with thiocarboxylate + IscS sulfur acceptor protein in the cytosol. MoaD sulfuration (nadh, assumed), no gene assigned.
- cys-L + IscS sulfur acceptor protein => ala-L + IscS with bound sulfur in the cytosol. ISC Cysteine desulfuration, no gene assigned.
- ala-L + Pyridoxal 5'-phosphate => Pyruvate + Pyridoxamine 5'-phosphate in the cytosol. Alanine transaminase, no gene assigned.
- H2O + O2 + Pyridoxamine 5'-phosphate => Hydrogen peroxide + Pyridoxal 5'-phosphate + Ammonium in the cytosol. Pyridoxamine 5'-phosphate oxidase (EC 1.4.3.5), no gene assigned.
- ala-D + Pyridoxal 5'-phosphate => Pyruvate + Pyridoxamine 5'-phosphate in the cytosol. D-alanine transaminase, no gene assigned.
- ala-L + Pimeloyl-[acyl-carrier protein] => CO2 + ACP + 8-Amino-7-oxononanoate in the cytosol. 8-amino-7-oxononanoate synthase (EC 2.3.1.47), no gene assigned.
- [2Fe-1S] desulfurated iron-sulfur cluster + IscS with bound sulfur + IscU scaffold protein => 4 H+ + iscu-2fe2s + IscS sulfur acceptor protein in the cytosol. ISC [2Fe-2S] regeneration, no gene assigned.
- 4 H+ + iscu-2fe2s => IscU scaffold protein + [2Fe-2S] iron-sulfur cluster in the cytosol. ISC [2Fe-2S] Transfer, no gene assigned.
- [2Fe-2S] iron-sulfur cluster + S-Adenosyl-L-methionine + Dethiobiotin => H+ + Biotin + dad-5 + [2Fe-1S] desulfurated iron-sulfur cluster + met-L in the cytosol. Biotin synthase, no gene assigned.
- dad-5 + H2O => 5'-deoxyribose + Adenine in the cytosol. 5'-deoxyadenosine nuclosidase, no gene assigned.
- FADH2 + 2 Fe2+ + 2 IscS with bound sulfur + IscU scaffold protein => 6 H+ + FAD + iscu-2fe2s + 2 IscS sulfur acceptor protein in the cytosol. ISC [2Fe-2S] Synthesis, no gene assigned.
- ATP C10H12N5O13P3 + H+ + Molybdopterin => Diphosphate + Adenylated molybdopterin in the cytosol. Molybdopterin adenylyltransferase (EC 2.7.7.75), no gene assigned.
- Adenylated molybdopterin + Tungsten binding cofactor => Tungsten bispterin cofactor + Copper + AMP C10H12N5O7P in the cytosol. Tungsten bispterin cofactor synthase, no gene assigned.
- Tungsten bispterin cofactor + GTP C10H12N5O14P3 + H+ => Diphosphate + Tungsten bispterin cofactor mono-guanine dinucleotide in the cytosol. Tungsten bispterin guanine dinucleotide synthase (single GDP), no gene assigned.
- Tungsten bispterin cofactor mono-guanine dinucleotide + GTP C10H12N5O14P3 + H+ => Tungsten bispterin cofactor guanine dinucleotide + Diphosphate in the cytosol. Tungsten bispterin guanine dinucleotide synthase, no gene assigned.
- 2 H+ + Adenylated molybdopterin + Tungstate => Copper + Tungsten binding cofactor + H2O + AMP C10H12N5O7P in the cytosol. Tungsten pterin cofactor synthase, no gene assigned.
- ru5p-D => H+ + 3,4-dihydroxy-2-butanone 4-phosphate + Formate in the cytosol. 3,4-Dihydroxy-2-butanone-4-phosphate synthase (EC 4.1.99.12), no gene assigned.
- ATP C10H12N5O13P3 + CO2 + 7,8-Diaminononanoate => ADP C10H12N5O10P2 + 3 H+ + Phosphate + Dethiobiotin in the cytosol. Dethiobiotin synthase (EC 6.3.3.3), no gene assigned.
- 2,3-dihydroxybenzoylserine + H2O => 2,3-Dihydroxybenzoate + ser-L in the cytosol. 2,3-dihydroxybenzoylserine hydrolase, no gene assigned.
- ATP C10H12N5O13P3 + H+ + ser-L <=> L-seryl-AMP + Diphosphate in the cytosol. (L-seryl)adenylate synthase, no gene assigned.
- Dihydroneopterin <=> Glycolaldehyde + 6-hydroxymethyl dihydropterin in the cytosol. Dihydroneopterin aldolase reversible (EC 4.1.2.25), no gene assigned.
- 6-hydroxymethyl dihydropterin + ATP C10H12N5O13P3 => H+ + AMP C10H12N5O7P + 6-hydroxymethyl-dihydropterin pyrophosphate in the cytosol. 6-hydroxymethyl-dihydropterin pyrophosphokinase (EC 2.7.6.3), no gene assigned.
- Dihydroneopterin <=> Dihydromonapterin in the cytosol. Dihydroneopterin epimerase, no gene assigned.
- Dihydromonapterin + H+ + NADPH => NADP+ + Tetrahydromonapterin in the cytosol. Dihydromonapterin reductase, no gene assigned.
- 2-Dehydropantoate + H+ + NADPH => NADP+ + (R)-Pantoate in the cytosol. 2-dehydropantoate 2-reductase (EC 1.1.1.169), no gene assigned.
- ATP C10H12N5O13P3 + 1-deoxy-D-xylulose => ADP C10H12N5O10P2 + H+ + 1-deoxy-D-xylulose 5-phosphate in the cytosol. 1-Deoxy-D-xylulose kinase (EC 2.7.1), no gene assigned.
- D-Erythrose 4-phosphate + H2O + NAD+ <=> 2 H+ + 4-Phospho-D-erythronate + NADH in the cytosol. Erythrose 4-phosphate dehydrogenase (EC 1.2.1.72), no gene assigned.
- FAD + H+ + NADH => FADH2 + NAD+ in the cytosol. FAD reductase (EC 1.5.1.36, 1.5.1.37, 1.5.1.45), no gene assigned.
- FAD + H+ + NADPH => NADP+ + FADH2 in the cytosol. FAD reductase (EC 1.5.1.30, 1.5.1.45), no gene assigned.
- ATP C10H12N5O13P3 + GDP C10H12N5O11P2 => Guanosine 3',5'-bis(diphosphate) + H+ + AMP C10H12N5O7P in the cytosol. GDP diphosphokinase (EC 2.7.6.5), no gene assigned.
- H2O + Guanosine 3',5'-bis(diphosphate) => Diphosphate + GDP C10H12N5O11P2 in the cytosol. Guanosine-3',5'-bis(diphosphate) 3'-diphosphatase (EC 3.1.7.2), no gene assigned.
- ATP C10H12N5O13P3 + cys-L + glu-L => ADP C10H12N5O10P2 + H+ + Gamma-L-Glutamyl-L-cysteine + Phosphate in the cytosol. Gamma-glutamylcysteine synthetase (EC 6.3.2.2), no gene assigned.
- ATP C10H12N5O13P3 + Gamma-L-Glutamyl-L-cysteine + Glycine => Reduced glutathione + ADP C10H12N5O10P2 + H+ + Phosphate in the cytosol. Glutathione synthetase (EC 6.3.2.3), no gene assigned.
- Reduced glutathione + H2O => glu-L + Cys Gly C5H10N2O3S in the periplasm. Glutathione hydralase (periplasmic) (EC 3.4.19, 3.4.19.13), no gene assigned.
- GTP C10H12N5O14P3 + H2O => 2-Amino-4-hydroxy-6-(erythro-1,2,3-trihydroxypropyl)dihydropteridine triphosphate + H+ + Formate in the cytosol. GTP cyclohydrolase I (EC 3.5.4.16), no gene assigned.
- 2-Amino-4-hydroxy-6-(erythro-1,2,3-trihydroxypropyl)dihydropteridine triphosphate <=> Dihydromonapterin-triphosphate in the cytosol. Dihydroneopterin triphosphate 2'-epimerase (EC 5.1.99.), no gene assigned.
- 2-Amino-4-hydroxy-6-(erythro-1,2,3-trihydroxypropyl)dihydropteridine triphosphate + H2O => Dihydroneopterin monophosphate + H+ + Diphosphate in the cytosol. Dihydroneopterin triphosphate pyrophosphatase (EC 3.6.1.67), no gene assigned.
- GTP C10H12N5O14P3 + 3 H2O => 2,5-Diamino-6-(ribosylamino)-4-(3H)-pyrimidinone 5'-phosphate + 2 H+ + Diphosphate + Formate in the cytosol. GTP cyclohydrolase II (25drapp) (EC 3.5.4.25), no gene assigned.
- ATP C10H12N5O13P3 + GTP C10H12N5O14P3 => H+ + AMP C10H12N5O7P + Guanosine 3'-diphosphate 5'-triphosphate in the cytosol. GTP diphosphokinase (EC 2.7.6.5), no gene assigned.
- Guanosine 3'-diphosphate 5'-triphosphate + H2O => Diphosphate + GTP C10H12N5O14P3 in the cytosol. Guanosine 3'-diphosphate 5'-triphosphate 3'-diphosphatase (EC 3.1.7.2), no gene assigned.
- Guanosine 3'-diphosphate 5'-triphosphate + H2O => Guanosine 3',5'-bis(diphosphate) + H+ + Phosphate in the cytosol. Guanosine-5'-triphosphate,3'-diphosphate diphosphatase (EC 3.6.1.11, 3.6.1.40), no gene assigned.
- 4-Methyl-5-(2-hydroxyethyl)-thiazole + ATP C10H12N5O13P3 => ADP C10H12N5O10P2 + H+ + 4-Methyl-5-(2-phosphoethyl)-thiazole in the cytosol. Hydroxyethylthiazole kinase (EC 2.7.1.50), no gene assigned.
- 2-Methyl-4-amino-5-hydroxymethylpyrimidine diphosphate + 4-Methyl-5-(2-phosphoethyl)-thiazole + H+ => Thiamin monophosphate + Diphosphate in the cytosol. Thiamine-phosphate diphosphorylase (EC 2.5.1.3), no gene assigned.
- 4-Amino-5-hydroxymethyl-2-methylpyrimidine + ATP C10H12N5O13P3 => ADP C10H12N5O10P2 + H+ + 4-Amino-2-methyl-5-phosphomethylpyrimidine in the cytosol. Hydroxymethylpyrimidine kinase (ATP) (EC 2.7.1.49), no gene assigned.
- FADH2 + 2 H+ + iscu-2fe2s2 => iscu-4fe4s + FAD in the cytosol. ISC [4Fe-4S] Reduction, no gene assigned.
- 4 H+ + iscu-4fe4s => IscU scaffold protein + [4Fe-4S] iron-sulfur cluster in the cytosol. ISC [4Fe-4S] Transfer, no gene assigned.
- 2 [4Fe-4S] iron-sulfur cluster + 2 H+ + 2 Nitric oxide => 2 Iron (Fe3+) + 2 [3Fe-4S] damaged iron-sulfur cluster + H2O + Nitrous oxide in the cytosol. Iron-sulfur cluster damage (nitrous oxide, spontaneous), no gene assigned.
- [3Fe-4S] damaged iron-sulfur cluster + Fe2+ => [4Fe-4S] iron-sulfur cluster in the cytosol. Iron-sulfur cluster repair, no gene assigned.
- [4Fe-4S] iron-sulfur cluster + 2 S-Adenosyl-L-methionine + H+ + NAD+ + Octanoate (protein bound) => 2 dad-5 + 2 Fe2+ + Lipoate (protein bound) + [2Fe-2S] iron-sulfur cluster + NADH + 2 met-L in the cytosol. Lipoate synthase, no gene assigned.
- Fe2+ + Protoporphyrin => 2 H+ + Protoheme C34H30FeN4O4 in the cytosol. Ferrochelatase (EC 4.99.1.1), no gene assigned.
- ATP C10H12N5O13P3 + FADH2 + 2 Fe2+ + H2O + SufBCD scaffold complex + 2 SufSE with bound sulfur => ADP C10H12N5O10P2 + 7 H+ + 2 SufSE sulfur acceptor complex + Phosphate + FAD + sufbcd-2fe2s in the cytosol. SUF [2Fe-2S] Synthesis, no gene assigned.
- ATP C10H12N5O13P3 + FADH2 + 2 Fe2+ + H2O + sufbcd-2fe2s + 2 SufSE with bound sulfur => ADP C10H12N5O10P2 + 7 H+ + 2 SufSE sulfur acceptor complex + Phosphate + FAD + sufbcd-2fe2s2 in the cytosol. SUF [2Fe-2S] Synthesis II, no gene assigned.
- Fe2+ + Sirohydrochlorin => 3 H+ + Siroheme C42H36FeN4O16 in the cytosol. Sirohydrochlorin ferrochelatase (EC 4.99.1.4), no gene assigned.
- FADH2 + 2 Iron (Fe3+) => 2 H+ + 2 Fe2+ + FAD in the cytosol. Fe(III) reduction, no gene assigned.
- Chorismate <=> Isochorismate in the cytosol. Isochorismate synthase (EC 5.4.4.2), no gene assigned.
- H2O + Isochorismate => Pyruvate + 2,3-Dihydro-2,3-dihydroxybenzoate in the cytosol. Isochorismatase (EC 3.3.2.1), no gene assigned.
- 2-Oxoglutarate + H+ + Isochorismate => CO2 + 2-succinyl-5-enolpyruvyl-6-hydroxy-3-cyclohexene-1-carboxylate in the cytosol. 2-succinyl-5-enolpyruvyl-6-hydroxy-3-cyclohexene-1-carboxylate synthase (EC 2.2.1.9), no gene assigned.
- Isopentenyl diphosphate <=> Dimethylallyl diphosphate in the cytosol. Isopentenyl-diphosphate D-isomerase (EC 5.3.3.2), no gene assigned.
- H+ + Octanoyl-ACP (n-C8:0ACP) => Octanoate (protein bound) + ACP in the cytosol. Lipoyl(octanoyl) transferase, no gene assigned.
- 2-C-methyl-D-erythritol 4-phosphate + CTP C9H12N3O14P3 + H+ => 4-(cytidine 5'-diphospho)-2-C-methyl-D-erythritol + Diphosphate in the cytosol. 2-C-methyl-D-erythritol 4-phosphate cytidylyltransferase (EC 2.7.7.60), no gene assigned.
- 4-(cytidine 5'-diphospho)-2-C-methyl-D-erythritol + ATP C10H12N5O13P3 => ADP C10H12N5O10P2 + H+ + 2-phospho-4-(cytidine 5'-diphospho)-2-C-methyl-D-erythritol in the cytosol. 4-(cytidine 5'-diphospho)-2-C-methyl-D-erythritol kinase (EC 2.7.1.148), no gene assigned.
- 2-phospho-4-(cytidine 5'-diphospho)-2-C-methyl-D-erythritol => CMP C9H12N3O8P + 2-C-methyl-D-erythritol 2,4-cyclodiphosphate in the cytosol. 2-C-methyl-D-erythritol 2,4-cyclodiphosphate synthase (EC 4.6.1.12), no gene assigned.
- 2-C-methyl-D-erythritol 2,4-cyclodiphosphate + 2 Flavodoxin reduced + H+ => 2 Flavodoxin semi oxidized + H2O + 1-hydroxy-2-methyl-2-(E)-butenyl 4-diphosphate in the cytosol. 2C-methyl-D-erythritol 2,4 cyclodiphosphate dehydratase, no gene assigned.
- H+ + 1-hydroxy-2-methyl-2-(E)-butenyl 4-diphosphate + NADH => Dimethylallyl diphosphate + H2O + NAD+ in the cytosol. 1-hydroxy-2-methyl-2-(E)-butenyl 4-diphosphate reductase (dmpp) (EC 1.17.1.2), no gene assigned.
- CTP C9H12N3O14P3 + H+ + Molybdenum cofactor => Molybdopterin cytosine dinucleotide + Diphosphate in the cytosol. Molybdopterin cytidine dinucleotide synthase, no gene assigned.
- H2O + NAD+ => H+ + Nicotinamide + ADPribose C15H21N5O14P2 in the cytosol. NAD nucleosidase (EC 3.2.2.5, 3.2.2.6, 3.5.1.-), no gene assigned.
- H2O + Nicotinamide => Nicotinate + Ammonium in the cytosol. Nicotinamidase (EC 3.5.1.19), no gene assigned.
- ATP C10H12N5O13P3 + H2O + Nicotinate + 5-Phospho-alpha-D-ribose 1-diphosphate => ADP C10H12N5O10P2 + Diphosphate + Phosphate + Nicotinate D-ribonucleotide in the cytosol. Nicotinic acid mononucleotide pyrophosphorylase (EC 6.3.4.21), no gene assigned.
- H2O + NMN C11H14N2O8P => H+ + Alpha-D-Ribose 5-phosphate + Nicotinamide in the cytosol. NMN nucleosidase (EC 3.2.2.14), no gene assigned.
- Farnesyl diphosphate + 5 Isopentenyl diphosphate => All-trans-Octaprenyl diphosphate + 5 Diphosphate in the cytosol. Octaprenyl pyrophosphate synthase (EC 2.5.1.90), no gene assigned.
- 1,4-Dihydroxy-2-naphthoate + H+ + All-trans-Octaprenyl diphosphate => CO2 + 2-Demethylmenaquinol 8 + Diphosphate in the cytosol. 1,4-dihydroxy-2-naphthoate octaprenyltransferase (EC 2.5.1.74), no gene assigned.
- 4-Hydroxybenzoate + All-trans-Octaprenyl diphosphate => 3-Octaprenyl-4-hydroxybenzoate + Diphosphate in the cytosol. Hydroxybenzoate octaprenyltransferase (EC 2.5.1.39), no gene assigned.
- 3-Octaprenyl-4-hydroxybenzoate + H+ => CO2 + 2-Octaprenylphenol in the cytosol. Octaprenyl-hydroxybenzoate decarboxylase (EC 4.1.1.98), no gene assigned.
- 2-Octaprenylphenol + 0.5 O2 => 2-Octaprenyl-6-hydroxyphenol in the cytosol. 2-Octaprenylphenol hydroxylase, no gene assigned.
- 2-Octaprenyl-6-hydroxyphenol + S-Adenosyl-L-methionine => H+ + 2-Octaprenyl-6-methoxyphenol + S-Adenosyl-L-homocysteine in the cytosol. 2-octaprenyl-6-hydroxyphenol methylase (EC 2.1.1.222), no gene assigned.
- 2-Octaprenyl-6-methoxyphenol + 2 ATP C10H12N5O13P3 + 3 H2O + NAD+ => 2 ADP C10H12N5O10P2 + 3 H+ + 2-Octaprenyl-6-methoxy-1,4-benzoquinol + 2 Phosphate + NADH in the cytosol. 2-octaprenyl-6-methoxyphenol hydroxylase (anaerobic), no gene assigned.
- H+ + Malonyl-[acyl-carrier protein] + Malonyl-CoA methyl ester => CO2 + 3-Oxo-glutaryl-[acyl-carrier protein] methyl ester + CoA in the cytosol. 3-Oxo-glutaryl-[ACP] methyl ester synthase, no gene assigned.
- H+ + NADPH + 3-Oxo-glutaryl-[acyl-carrier protein] methyl ester => NADP+ + 3-Hydroxyglutaryl-[acyl-carrier protein] methyl ester in the cytosol. 3-Oxo-glutaryl-[ACP] methyl ester reductase, no gene assigned.
- 3-Hydroxyglutaryl-[acyl-carrier protein] methyl ester => H2O + Enoylglutaryl-[acyl-carrier protein] methyl ester in the cytosol. 3-Oxo-glutaryl-[ACP] methyl ester dehydratase (EC 4.2.1.59), no gene assigned.
- Enoylglutaryl-[acyl-carrier protein] methyl ester + H+ + NADPH => NADP+ + Glutaryl-[acyl-carrier protein] methyl ester in the cytosol. Enoylglutaryl-[ACP] methyl ester reductase (EC 1.3.1.10), no gene assigned.
- Glutaryl-[acyl-carrier protein] methyl ester + H+ + Malonyl-[acyl-carrier protein] => CO2 + ACP + 3-Oxo-pimeloyl-[acyl-carrier protein] methyl ester in the cytosol. 3-Oxo-pimeloyl-[ACP] methyl ester synthase, no gene assigned.
- glu-L + 2-Oxo-3-hydroxy-4-phosphobutanoate <=> 2-Oxoglutarate + O-Phospho-4-hydroxy-L-threonine in the cytosol. O-Phospho-4-hydroxy-L-threonine:2-oxoglutarate aminotransferase (EC 2.6.1.52), no gene assigned.
- H2O + O-Phospho-4-hydroxy-L-threonine => 4-Hydroxy-L-threonine + Phosphate in the cytosol. 4-Hydroxy-L-threonine synthase (EC 4.2.3, 4.2.3.1), no gene assigned.
- 2-Octaprenyl-3-methyl-6-methoxy- 1,4-benzoquinol + 0.5 O2 => 2-Octaprenyl-3-methyl-5-hydroxy-6-methoxy-1,4-benzoquinol in the cytosol. 2-Octaprenyl-3-methyl-6-methoxy-1,4-benzoquinol hydroxylase, no gene assigned.
- NAD+ + Pyridoxine 5'-phosphate => H+ + Pyridoxal 5'-phosphate + NADH in the cytosol. Pyridoxine 5'-phosphate oxidase (anaerboic, no gene assigned.
- H2O + Pimeloyl-[acyl-carrier protein] methyl ester => Pimeloyl-[acyl-carrier protein] + Methanol in the cytosol. Pimeloyl-[ACP] methyl ester esterase (EC 3.1.1.85), no gene assigned.
- D-4'-Phosphopantothenate + CTP C9H12N3O14P3 + cys-L => H+ + N-((R)-4-Phosphopantothenoyl)-L-cysteine + Diphosphate + CMP C9H12N3O8P in the cytosol. Phosphopantothenate-cysteine ligase (EC 6.3.2.5), no gene assigned.
- ATP C10H12N5O13P3 + H+ + Pantetheine 4'-phosphate => Dephospho-CoA + Diphosphate in the cytosol. Pantetheine-phosphate adenylyltransferase (EC 2.7.7.3), no gene assigned.
- ATP C10H12N5O13P3 + Dephospho-CoA => ADP C10H12N5O10P2 + H+ + CoA in the cytosol. Dephospho-CoA kinase (EC 2.7.1.24), no gene assigned.
- ATP C10H12N5O13P3 + Dephospho-CoA => 2'-(5''-triphosphoribosyl)-3'-dephospho-CoA + Adenine in the cytosol. Triphosphoribosyl-dephospho-CoA synthase (EC 2.4.2.52), no gene assigned.
- ATP C10H12N5O13P3 + Pyridoxal => ADP C10H12N5O10P2 + H+ + Pyridoxal 5'-phosphate in the cytosol. Pyridoxal kinase (EC 2.7.1.35), no gene assigned.
- 2 6,7-Dimethyl-8-(1-D-ribityl)lumazine => 4-(1-D-Ribitylamino)-5-aminouracil + Riboflavin C17H20N4O6 in the cytosol. Riboflavin synthase (EC 2.5.1.9), no gene assigned.
- ATP C10H12N5O13P3 + Riboflavin C17H20N4O6 => ADP C10H12N5O10P2 + H+ + FMN C17H19N4O9P in the cytosol. Riboflavin kinase (EC 2.7.1.26), no gene assigned.
- ATP C10H12N5O13P3 + FMN C17H19N4O9P + H+ => Diphosphate + FAD in the cytosol. FMN adenylyltransferase (EC 2.7.7.2), no gene assigned.
- FMN C17H19N4O9P + H+ + NADH => Reduced FMN + NAD+ in the cytosol. FMN reductase (EC 1.5.1.-, 1.5.1.36, 1.5.1.39), no gene assigned.
- N1-(5-Phospho-alpha-D-ribosyl)-5,6-dimethylbenzimidazole + H2O => N1-(alpha-D-ribosyl)-5,6-dimethylbenzimidazole + Phosphate in the cytosol. Alpha-ribazole 5-phosphate phosphatase (EC 3.1.3.73), no gene assigned.
- 4 H+ + sufbcd-4fe4s => SufBCD scaffold complex + [4Fe-4S] iron-sulfur cluster in the cytosol. SUF [4Fe-4S] Transfer, no gene assigned.
- S-Formylglutathione + H2O => Reduced glutathione + H+ + Formate in the cytosol. S-Formylglutathione hydralase (EC 3.1.2.12), no gene assigned.
- ATP C10H12N5O13P3 + CoA + O-Succinylbenzoate => O-Succinylbenzoyl-CoA + Diphosphate + AMP C10H12N5O7P in the cytosol. O-succinylbenzoate-CoA ligase (EC 6.2.1.26), no gene assigned.
- ATP C10H12N5O13P3 + Thiamin => ADP C10H12N5O10P2 + H+ + Thiamin monophosphate in the cytosol. Thiamine kinase (EC 2.7.1.89), no gene assigned.
- Hydroxymethylbilane => Uroporphyrinogen III + H2O in the cytosol. Uroporphyrinogen-III synthase (EC 4.2.1.75), no gene assigned.
- 4 H+ + Uroporphyrinogen III => Coproporphyrinogen III + 4 CO2 in the cytosol. Uroporphyrinogen decarboxylase (uroporphyrinogen III) (EC 4.1.1.37), no gene assigned.
- 2 S-Adenosyl-L-methionine + Coproporphyrinogen III => 2 CO2 + 2 dad-5 + Protoporphyrinogen IX + 2 met-L in the cytosol. Oxygen Independent coproporphyrinogen-III oxidase (EC 1.3.98.3, 1.3.99.22), no gene assigned.
- 1.5 O2 + Protoporphyrinogen IX => 3 H2O + Protoporphyrin in the cytosol. Protoporphyrinogen oxidase (aerobic) (EC 1.3.3.4), no gene assigned.
- 3 Fumarate + Protoporphyrinogen IX => 3 Succinate + Protoporphyrin in the cytosol. Protoporphyrinogen oxidase (anaerobic) (EC 1.3.3.4), no gene assigned.
- L-Glutamyl-tRNA(Glu) + H+ + NADPH => L-Glutamate 1-semialdehyde + NADP+ + TRNA (Glu) in the cytosol. Glutamyl-tRNA reductase (EC 1.2.1.70), no gene assigned.
- ATP C10H12N5O13P3 + glu-L + TRNA (Glu) => Diphosphate + AMP C10H12N5O7P + L-Glutamyl-tRNA(Glu) in the cytosol. Glutamyl-tRNA synthetase (EC 6.1.1, 6.1.1.17, 6.1.1.24), no gene assigned.